One subsystem of 698952.3 (emmamglass/bacterialvaginosis_interactions), a genome-scale metabolic model of Gardnerella vaginalis 0288E: 4 reactions and 2 genes.
The model file names no subsystems; reactions are grouped by the subsystem or pathway that their identifiers have in BiGG, VMH, KEGG or MetaCyc, so a group may be only a fragment of its pathway.
Gene identifiers with a prefix, such as gvg:HMPREF0421_20336, appear to be sequence matches in KEGG and can belong to other species.

1. PYRIDOXINE-4-DEHYDROGENASE-RXN, EC 1.1.1.65
   Pyridoxol + NADP <=> Pyridoxal + NADPH + H+  (cytosol)
   Genes: gvg:HMPREF0421_20336

2. O-Phospho-4-hydroxy-L-threonine phospho-lyase (adding water), EC 4.2.3.1
   4-(Phosphonooxy)-threonine + H2O => 4-Hydroxy-L-threonine + Phosphate  (cytosol)
   Genes: gvh:HMPREF9231_0704

3. Pyridoxal 5-Phosphate Synthase
   L-Glutamine + Glyceraldehyde3-phosphate + D-Ribulose5-phosphate => Pyridoxal phosphate + 3 H2O + Phosphate + L-Glutamate + H+  (cytosol)

4. pyridoxal-5'-phosphate phosphohydrolase, EC 3.1.3.74
   Pyridoxal phosphate + H2O => Pyridoxal + Phosphate  (cytosol)

Subsystem: Vitamin B6 metabolism